One subsystem of Brevinemataceae_MAG_02__testmultiplegenomes_RAST_fbamodel_SEED_model (TheMEMOLab/SalmonMicrobialGenomeAtlas_SMGA), a genome-scale metabolic model of an organism or community that the file does not name: 10 reactions and 1 gene.
The model file names no subsystems; reactions are grouped by the subsystem or pathway that their identifiers have in BiGG, VMH, KEGG or MetaCyc, so a group may be only a fragment of its pathway.

- 2-Oxoglutarate + L-Tyrosine ⇌ L-Glutamate + p-hydroxyphenylpyruvate in the cytosol_0. L-Tyrosine:2-oxoglutarate aminotransferase (EC 2.6.1.1, 2.6.1.5, 2.6.1.57), encoded by Brevinemataceae_MAG_02__testmultiplegenomes.RAST.CDS.679.
- Chorismate → Isochorismate in the cytosol_0. Chorismate hydroxymutase (EC 5.4.4.2, 5.4.99.6), encoded by unknown gene.
- SHCHC → H2O + Succinylbenzoate in the cytosol_0. 1R 6R 6 hydroxy 2 succinylcyclohexa 2 4 diene 1 carboxylate hydrolyase 2 succinylbenzoate forming (EC 4.2.1.113), encoded by unknown gene.
- ATP + CoA + Succinylbenzoate → Succinylbenzoyl-CoA + PPi + H+ + AMP in the cytosol_0. O-Succinylbenzoate:CoA ligase (AMP-forming) (EC 6.2.1.26), encoded by unknown gene.
- 2-Octaprenyl-6-hydroxyphenol + S-Adenosyl-L-methionine → S-Adenosyl-homocysteine + 2-Octaprenyl-6-methoxyphenol + H+ in the cytosol_0. S adenosyl L methionine 3 all trans octaprenylbenzene 1 2 diol 2 O methyltransferase (EC 2.1.1.222), encoded by unknown gene.
- 4-Hydroxybenzoate + Farnesylfarnesylgeraniol → PPi + 3-Octaprenyl-4-hydroxybenzoate + H+ in the cytosol_0. all trans octaprenyl diphosphate 4 hydroxybenzoate 3 octaprenyltransferase (EC 2.5.1.-, 2.5.1.39), encoded by unknown gene.
- 3-Octaprenyl-4-hydroxybenzoate + H+ → CO2 + 2-Octaprenylphenol in the cytosol_0. 3 octaprenyl 4 hydroxybenzoate carboxy lyase (EC 4.1.1.-), encoded by unknown gene.
- S-Adenosyl-L-methionine + 2-Octaprenyl-6-methoxy-1,4-benzoquinone → 2-Octaprenyl-3-methyl-6-methoxy-1,4-benzoquinone + H+ + S-Adenosyl-homocysteine in the cytosol_0. rxn03397_c0 (EC 2.1.1.201), encoded by unknown gene.
- O2 + H+ + NADPH + 2-Octaprenyl-3-methyl-6-methoxy-1,4-benzoquinone → NADP + H2O + 2-Octaprenyl-3-methyl-5-hydroxy-6-methoxy-1,4-benzoquinone in the cytosol_0. 2 Octaprenyl 3 methyl 6 methoxy 1 4 benzoquinone NADPH2 oxygen oxidoreductase (EC 1.14.13.-), encoded by unknown gene.
- S-Adenosyl-L-methionine + 2-Octaprenyl-3-methyl-5-hydroxy-6-methoxy-1,4-benzoquinone → Ubiquinone-8 + H+ + S-Adenosyl-homocysteine in the cytosol_0. 3-demethylubiquinone-9 3-o-methyltransferase (EC 2.1.1.64), encoded by unknown gene.

Subsystem: Ubiquinone and other terpenoid-quinone biosynthesis